AGORA2 Bacillus thuringiensis serovar berliner ATCC 10792: Sulfur metabolism
Organism: Bacillus thuringiensis serovar berliner ATCC 10792
6 reactions and 10 genes.

1. Adenosine phosphosulfate reductase (Menaquinol), EC 1.8.4.8
   Menaquinol 8 + Phosphoadenosine phosphosulfate -> 2 H+ + Menaquinone 8 + adenosine 3,5-bismonophosphate(4-) + Sulfite  (cytosol)
   Genes: 527031.3.3067_12.peg

2. Sulfite reductase (ferredoxin), EC 1.8.7.1
   3 Oxidized ferredoxin + 3 H2O + Hydrogen sulfide <-> 3 Reduced ferredoxin + 2 H+ + Sulfite  (cytosol)
   Genes: BTHUR0008_RS06695
   MetaNetX MNXR84814

3. sulfite reductase (NADPH2), EC 1.8.1.2
   5 H+ + 3 NADPH + Sulfite -> 3 H2O + Hydrogen sulfide + 3 NADP+  (cytosol)
   Genes: 527031.3.95_15.peg

4. FMN-dependent monooxygenase taurine
   Reduced FMN + O2 + Taurine -> Aminoacetaldehyde + FMN + H2O + H+ + Sulfite  (cytosol)
   Genes: BTHUR0008_RS27145 or ssuD [BTHUR0008_RS13485]
   MetaNetX MNXR82821

5. AMP,sulfite:thioredoxin-disulfide oxidoreductase(adenosine-5-phosphosulfate-forming), EC 1.8.4.10
   H2O + Phosphoadenosine phosphosulfate + Reduced thioredoxin -> AMP + 2 H+ + phosphate + Sulfite + Oxidized thioredoxin  (cytosol)
   Genes: BTHUR0008_RS06680 and BTHUR0008_RS06680
   MetaNetX MNXR81713

6. Thioredoxin reductase (EC 1.8.1.9)
   H+ + NADPH + Oxidized thioredoxin <-> NADP+ + Reduced thioredoxin  (cytosol)
   Genes: BTHUR0008_RS07035 or trxB [BTHUR0008_RS24840] or BTHUR0008_RS01685 or BTHUR0008_RS23505
   MetaNetX MNXR84310

Genes: 527031.3.3067_12.peg, BTHUR0008_RS06695, BTHUR0008_RS06680, 527031.3.95_15.peg, BTHUR0008_RS27145, ssuD, BTHUR0008_RS07035, trxB, BTHUR0008_RS01685, BTHUR0008_RS23505